Aliivibrio_sp_A31_bc75_testmultiplegenomes (TheMEMOLab/SalmonMicrobialGenomeAtlas_SMGA): Propanoate metabolism
Organism: an organism or community that the file does not name
5 reactions and 8 genes.

1. Acetoacetyl Coenzyme A:Acetate Coa-Transferase (AACOAT), EC 6.2.1.16
   Acetoacetate + ATP + Coenzyme A => Acetoacetyl-CoA + AMP + Diphosphate  (cytosol)
   Genes: Aliivibrio_sp._A31_bc75__testmultiplegenomes.RAST.CDS.2204 or Aliivibrio_sp._A31_bc75__testmultiplegenomes.RAST.CDS.1353 or Aliivibrio_sp._A31_bc75__testmultiplegenomes.RAST.CDS.2196 or Aliivibrio_sp._A31_bc75__testmultiplegenomes.RAST.CDS.2752

2. Acylyl-CoA reductase (ACOAR)
   proton + Nicotinamide adenine dinucleotide phosphate - reduced + acryloyl-CoA(4-) <=> Nicotinamide adenine dinucleotide phosphate + Propanoyl-CoA  (cytosol)
   Genes: Aliivibrio_sp._A31_bc75__testmultiplegenomes.RAST.CDS.1858

3. Phosphate acetyltransferase (PTA2), EC 2.3.1.222, 2.3.1.8
   hydrogenphosphate + Propanoyl-CoA => Coenzyme A + Propanoyl phosphate  (cytosol)
   Genes: Aliivibrio_sp._A31_bc75__testmultiplegenomes.RAST.CDS.1036

4. 2-Methylisocitrate Dehydratase (MICITDr), EC 4.2.1.99
   (Z)-but-2-ene-1,2,3-tricarboxylate + Water <=> (2S,3R)-3-hydroxybutane-1,2,3-tricarboxylate  (cytosol)
   Genes: Aliivibrio_sp._A31_bc75__testmultiplegenomes.RAST.CDS.1460

5. 2-Oxobutanoate formate lyase (OBTFL), EC 2.3.1, 2.3.1.54
   2-Oxobutanoate + Coenzyme A => Formate + Propanoyl-CoA  (cytosol)
   Genes: Aliivibrio_sp._A31_bc75__testmultiplegenomes.RAST.CDS.120